One subsystem of Streptococcus_thermophilus (ChildrenGutMicrobialGEMs), a genome-scale metabolic model of Streptococcus thermophilus: 5 reactions.

reaction | equation | compartment | EC | gene rule | PMID
ATP:thiamin pyrophosphotransferase | ATP + Thiamin <-> AMP + TPP | cytosol | 2.7.6.2 | - | -
1-Deoxy-D-xylulose-5-phosphate pyruvate-lyase (carboxylating) | H+ + Glyceraldehyde3-phosphate + Pyruvate -> CO2 + 1-deoxy-D-xylulose5-phosphate | cytosol | 2.2.1.7 | unknown gene | -
ATP:4-amino-2-methyl-5-phosphomethylpyrimidine phosphotransferase | ATP + 4-Amino-5-phosphomethyl-2-methylpyrimidine -> ADP + 4-Amino-2-methyl-5-diphosphomethylpyrimidine | cytosol | 2.7.4.7 | unknown gene | -
2-Methyl-4-amino-5-hydroxymethylpyrimidine-diphosphate:4-methyl-5- | H+ + 4-Methyl-5--2-phosphoethyl-thiazole + 4-Amino-2-methyl-5-diphosphomethylpyrimidine -> PPi + Thiamine phosphate | cytosol | 2.5.1.3 | unknown gene | -
ATP:thiamin-phosphate phosphotransferase | ATP + Thiamine phosphate -> ADP + TPP | cytosol | 2.7.4.16 | unknown gene | -

Subsystem: Thiamine metabolism